Nucleotide salvage pathway in Ureaplasma urealyticum serovar 10 str ATCC 33699
Subsystem of AGORA2 Ureaplasma urealyticum serovar 10 str ATCC 33699, a genome-scale metabolic model of Ureaplasma urealyticum serovar 10 str ATCC 33699, version 2.01. It holds 4 reactions and 7 genes.

1. Adenine Phosphoribosyltransferase (ADPT), EC 2.4.2.7, 2.4.2.8
   Adenine + 5-Phospho-alpha-D-ribose 1-diphosphate → AMP + Diphosphate  (cytosol)
   Genes: UUR10_RS02645 or WP_004025673.1 or UUR10_RS02710 or WP_004026209.1

2. Guanine Phosphoribosyltransferase (GUAPRT), EC 2.4.2.22, 2.4.2.7, 2.4.2.8
   Guanine + 5-Phospho-alpha-D-ribose 1-diphosphate → GMP + Diphosphate  (cytosol)
   Genes: UUR10_RS00545

3. Hypoxanthine Phosphoribosyltransferase (Hypoxanthine) (HXPRT), EC 2.4.2.8
   Hypoxanthine + 5-Phospho-alpha-D-ribose 1-diphosphate → IMP + Diphosphate  (cytosol)
   Genes: UUR10_RS00545

4. uracil phosphoribosyltransferase (UPPRT), EC 2.4.2.9
   5-Phospho-alpha-D-ribose 1-diphosphate + uracil → Diphosphate + UMP  (cytosol)
   Genes: unknown gene and (UUR10_RS00635 or WP_004026150.1)